One subsystem of bin_101 (msysbio/microbetag), a genome-scale metabolic model of an organism or community that the file does not name: 13 reactions and 12 genes.
The model file names no subsystems; reactions are grouped by the subsystem or pathway that their identifiers have in BiGG, VMH, KEGG or MetaCyc, so a group may be only a fragment of its pathway.

reaction | equation | compartment | EC | gene rule | PMID
Alkaline phosphatase  Dihydroneopterin | 2-Amino-4-hydroxy-6-(erythro-1,2,3-trihydroxypropyl)dihydropteridine triphosphate + 3 H2O => Dihydroneopterin + 2 H+ + 3 Phosphate | cytosol | 3.1.3.1 | c_000000008294_207_1676__ | -
Formimidoyltransferase cyclodeaminase reversible | 5-Formiminotetrahydrofolate + 2 H+ => 5,10-Methenyltetrahydrofolate + Ammonium | cytosol | 4.3.1.4 | - | -
Methenyltetrahydrofolate cyclohydrolase | H2O + 5,10-Methenyltetrahydrofolate <=> 10-Formyltetrahydrofolate + H+ | cytosol | 1.5.1.15, 3.5.4.9 | c_000000019513_16164_17051__ or c_000000019513_8260_9993__ | -
Methylenetetrahydrofolate dehydrogenase (NADP) | 5,10-Methylenetetrahydrofolate + NADP+ <=> 5,10-Methenyltetrahydrofolate + NADPH | cytosol | 1.5.1.5 | c_000000019513_16164_17051__ or c_000000019513_8260_9993__ | -
Tetrahydrofolate aminomethyltransferase | H2O + 5,10-Methenyltetrahydrofolate => 5-Formyltetrahydrofolate + H+ | cytosol | 2.1.2.10 | c_000000002415_4844_8323__ | -
5-Formyltetrahydrofolate | 5-Formyltetrahydrofolate + L-Glutamate => N-Formyl-L-glutamate + 5,6,7,8-Tetrahydrofolate | cytosol | 2.1.2.5 | c_000000001749_81434_82339__ | -
Formate-tetrahydrofolate ligase | ATP + Formate + 5,6,7,8-Tetrahydrofolate => 10-Formyltetrahydrofolate + ADP + Phosphate | cytosol | 6.3.4.3 | c_000000019513_8260_9993__ | -
Glycine Cleavage System | Glycine + NAD+ + 5,6,7,8-Tetrahydrofolate => CO2 + 5,10-Methylenetetrahydrofolate + NADH + Ammonium | cytosol | 1.4.4.2, 1.8.1.4, 2.1.2.10 | c_000000013375_4116_5525__ or (c_000000002415_8441_9886__ and c_000000002415_9888_11228__) or (c_000000005852_19913_20290__ and c_000000013375_4116_5525__) | -
5,10-methylenetetrahydrofolate reductase (NADH) | 2 H+ + 5,10-Methylenetetrahydrofolate + NADH => 5-Methyltetrahydrofolate + NAD+ | cytosol | 1.5.1.20 | c_000000019513_10009_10887__ | -
5 10 methylenetetrahydrofolatereductase  NADPH | 2 H+ + 5,10-Methylenetetrahydrofolate + NADPH => 5-Methyltetrahydrofolate + NADP+ | cytosol | 1.5.1.20 | c_000000019513_10009_10887__ | -
Glycolaldehyde dehydrogenase | Glycolaldehyde + H2O + NAD+ => Glycolate + 2 H+ + NADH | cytosol | 1.2.1.21 | - | -
2-amino-4-hydroxy-6-hydroxymethyldihydropteridine diphosphokinase | 2 Amino 4 hydroxy 6 hydroxymethyl 7 8 dihydropteridine + ATP => 2 Amino 4 hydroxy 6 hydroxymethyl 7 8 dihydropteridine diphosphate + AMP + H+ | cytosol | - | c_000000001749_83575_84075__ | -
Dihydropteroate synthase | 2 Amino 4 hydroxy 6 hydroxymethyl 7 8 dihydropteridine diphosphate + 4-Aminobenzoate => Dihydropteroate + Diphosphate | cytosol | 2.5.1.15 | c_000000001810_85471_86298__ | -

Genes: c_000000008294_207_1676__, c_000000001810_85471_86298__, c_000000019513_8260_9993__, c_000000001749_81434_82339__, c_000000013375_4116_5525__, c_000000002415_8441_9886__, c_000000002415_9888_11228__, c_000000005852_19913_20290__, c_000000001749_83575_84075__, c_000000019513_16164_17051__, c_000000019513_10009_10887__, c_000000002415_4844_8323__

Subsystem: Folate Metabolism